One carbon pool by folate in Eubacterium sp. CAG:192
Subsystem of 1262883.0 (lanl/friendlyNets), a genome-scale metabolic model of Eubacterium sp. CAG:192. It holds 9 reactions and 7 genes.
The model file names no subsystems; reactions are grouped by the subsystem or pathway that their identifiers have in BiGG, VMH, KEGG or MetaCyc, so a group may be only a fragment of its pathway.

- 5-Methyltetrahydrofolate + NADP <-> 5-10-Methylenetetrahydrofolate + NADPH + H+ in the cytosol. 5-methyltetrahydrofolate:NADP+ oxidoreductase (EC 1.5.1.20), encoded by CDB13229.1.
- NADP + 5-10-Methylenetetrahydrofolate <-> 5-10-Methenyltetrahydrofolate + NADPH in the cytosol. 5,10-methylenetetrahydrofolate:NADP+ oxidoreductase (EC 1.5.1.5), encoded by CDB13423.1.
- H2O + 5-10-Methenyltetrahydrofolate <-> 10-Formyltetrahydrofolate + H+ in the cytosol. 5,10-Methenyltetrahydrofolate 5-hydrolase(decyclizing) (EC 3.5.4.9), encoded by CDB13423.1.
- N-Formyl-GAR + 2 H+ + Tetrahydrofolate <-> GAR + H2O + 5-10-Methenyltetrahydrofolate in the cytosol. rxn03005 (EC 2.1.2.2), encoded by CDB13132.1.
- H2O + 5-10-Methenyltetrahydrofolate <-> H+ + 5-Formyltetrahydrofolate in the cytosol. S-Aminomethyldihydrolipoylprotein:(6S)-tetrahydrofolate aminomethyltransferase (ammonia-forming) (EC 2.1.2.10), encoded by CDB12584.1.
- 5-Formyltetrahydrofolate + ATP -> ADP + Phosphate + 5-10-Methenyltetrahydrofolate in the cytosol. 5-Formyltetrahydrofolate cyclo-ligase (ADP-forming) (EC 6.3.3.2), encoded by CDB13752.1.
- ATP + Formate + Tetrahydrofolate -> ADP + Phosphate + 10-Formyltetrahydrofolate in the cytosol. Formate:tetrahydrofolate ligase (ADP-forming) (EC 6.3.4.3), encoded by CDB13422.1.
- NADP + Tetrahydrofolate <-> NADPH + H+ + Dihydrofolate in the cytosol. 5,6,7,8-Tetrahydrofolate:NADP+ oxidoreductase (EC 1.5.1.3), encoded by CDB13599.1.
- Dihydrofolate + NADP <-> Folate + NADPH + H+ in the cytosol. Dihydrofolate:NADP+ oxidoreductase (EC 1.5.1.3), encoded by CDB13599.1.

Genes: CDB13229.1, CDB13423.1, CDB13752.1, CDB13422.1, CDB13132.1, CDB12584.1, CDB13599.1